699034.5.PATRIC.KEGGprot.bhi (csbl/cdifficile_diet_interactions): Nitrogen metabolism
Organism: an organism or community that the file does not name
7 reactions and 18 genes.
The model file names no subsystems; reactions are grouped by the subsystem or pathway that their identifiers have in BiGG, VMH, KEGG or MetaCyc, so a group may be only a fragment of its pathway.
Identifiers like cdc:CD196_3383 are KEGG genes, often of other species, which seem to stand in for this genome's matching genes.

1. ATP:carbamate phosphotransferase, EC 2.7.2.2
   Carbamate + ATP <=> ADP + Carbamoylphosphate  (cytosol)
   Genes: cdc:CD196_3383 or haxi:HAALTHF_04080n or cdf:CD630_35880 or ctc:CTC_01706 or cdc:CD196_3382 or cdf:CD630_35890

2. Hydroxylamine Reductase (Nadh), EC 1.7.1.10, 1.7.99.1
   Hydroxylamine + NADH + 2 H+ => H2O + NAD + NH3  (cytosol)
   Genes: cdc:CD196_2031

3. ethylnitronate:oxygen 2-oxidoreductase (nitrite-forming), EC 1.13.12.16
   Ethylnitronate + O2 + H+ + FMNH2 <=> Nitrite + H2O + FMN + Acetaldehyde  (cytosol)
   Genes: amij:EQM06_11510 or pdc:CDIF630_02349

4. ammonium-hydroxide:NADP+ oxidoreductase, EC 1.7.1.4
   3 NADH + 4 H+ + Nitrite => NH4OH + H2O + 3 NAD  (cytosol)
   Genes: ctc:CTC_02521 or cbj:H04402_01403 or cia:BEN51_09555 or fva:FV113G1_06790

5. Ferredoxin--Nitrite Reductase, EC 1.7.7.1
   7 H+ + Nitrite + 6 Reducedferredoxin <=> 2 H2O + NH3 + 6 Oxidizedferredoxin  (cytosol)
   Genes: cdf:CD630_24310

6. reduced ferredoxin:dinitrogen oxidoreductase (ATP-hydrolysing), EC 1.18.6.1
   N2 + 16 H2O + 16 ATP + 8 Reducedferredoxin <=> H2 + 16 ADP + 16 Phosphate + 2 NH3 + 6 H+ + 8 Oxidizedferredoxin  (cytosol)
   Genes: metf:CFE53_03355 or mzi:HWN40_01995

7. Nitrile aminohydrolase, EC 3.5.5.1, 3.5.5.2, 3.5.5.5
   R-CN + 2 H2O <=> NH3 + Carboxylic acid  (cytosol)
   Genes: lrs:PX52LOC_04805 or cdc:CD196_2686

Genes: cdc:CD196_3383, haxi:HAALTHF_04080n, cdf:CD630_35880, ctc:CTC_01706, cdc:CD196_3382, cdf:CD630_35890, cdc:CD196_2031, amij:EQM06_11510, pdc:CDIF630_02349, metf:CFE53_03355, mzi:HWN40_01995, ctc:CTC_02521, cbj:H04402_01403, cia:BEN51_09555, fva:FV113G1_06790, lrs:PX52LOC_04805, cdc:CD196_2686, cdf:CD630_24310